AGORA2 Staphylococcus aureus subsp aureus 21232: Histidine metabolism
Organism: Staphylococcus aureus subsp aureus 21232
17 reactions and 16 genes.

reaction | equation | compartment | EC | gene rule | PMID
ATPPRT: ATP phosphoribosyltransferase | ATP + 5-Phospho-alpha-D-ribose 1-diphosphate → Diphosphate + 1-(5-Phosphoribosyl)-ATP | cytosol | 2.4.2.17 | 904737.3.238_2.peg | -
PRATPP: phosphoribosyl-ATP pyrophosphatase | H2O + 1-(5-Phosphoribosyl)-ATP → H+ + Diphosphate + 1-(5-Phosphoribosyl)-AMP | cytosol | 3.6.1.31 | 904737.3.230_5_4.peg | -
PRAMPC: phosphoribosyl-AMP cyclohydrolase | H2O + 1-(5-Phosphoribosyl)-AMP → 1-(5-Phosphoribosyl)-5-[(5-phosphoribosylamino)methylideneamino]imidazole-4-carboxamide | cytosol | 3.5.4.19 | 904737.3.230_5_4.peg | -
PRMICI: 1-(5-phosphoribosyl)-5-[(5-phosphoribosylamino)methylideneamino)imidazole-4-carboxamide isomerase | 1-(5-Phosphoribosyl)-5-[(5-phosphoribosylamino)methylideneamino]imidazole-4-carboxamide ⇌ 5-[(5-phospho-1-deoxyribulos-1-ylamino)methylideneamino]-1-(5-phosphoribosyl)imidazole-4-carboxamide | cytosol | 5.3.1.16 | 904737.3.232_6.peg | -
IG3PS: Imidazole-glycerol-3-phosphate synthase | L-glutamine + 5-[(5-phospho-1-deoxyribulos-1-ylamino)methylideneamino]-1-(5-phosphoribosyl)imidazole-4-carboxamide → 5-Amino-1-(5-Phospho-D-ribosyl)imidazole-4-carboxamide + D-erythro-1-(Imidazol-4-yl)glycerol 3-phosphate + L-glutamate + H+ | cytosol | 2.4.2.- | 904737.3.233_7.peg | -
IGPDH: imidazoleglycerol-phosphate dehydratase | D-erythro-1-(Imidazol-4-yl)glycerol 3-phosphate → H2O + 3-(Imidazol-4-yl)-2-oxopropyl phosphate | cytosol | 4.2.1.19 | 904737.3.234_8.peg | -
HSTPTr: Histidinol-phosphate aminotransferase (EC 2.6.1.9) | 2-Oxoglutarate + L-Histidinol phosphate ⇌ L-glutamate + 3-(Imidazol-4-yl)-2-oxopropyl phosphate | cytosol | 2.6.1.9 | SA21232_RS05205 and SA21232_RS14810 | -
HISTP: histidinol-phosphatase | H2O + L-Histidinol phosphate → L-Histidinol + phosphate | cytosol | 3.1.3.15 | - | -
HISTD: histidinol dehydrogenase | H2O + L-Histidinol + 2 NAD+ → 3 H+ + L-histidine + 2 NADH | cytosol | 1.1.1.23 | 904737.3.236_15.peg | -
HISD: Histidase | L-histidine → Ammonium + Urocanate | cytosol | 4.3.1.3 | SA21232_RS08670 | -
URCN: Urocanase | H2O + Urocanate → 4-Imidazolone-5-propanoate | cytosol | 4.2.1.49 | SA21232_RS13265 | -
IZPN: Imidazolonepropionase | 4-Imidazolone-5-propanoate + H2O → N-Formimidoyl-L-glutamate + H+ | cytosol | 3.5.2.7 | SA21232_RS13260 | -
FGLU: formimidoylglutamase | N-Formimidoyl-L-glutamate + H2O + H+ → Formamide + L-glutamate | cytosol | 3.5.3.8 | SA21232_RS13280 | -
HISTDOX: L-histidinol:NAD+ oxidoreductase | L-Histidinol + NAD+ ⇌ H+ + L-Histidinal + NADH | cytosol | - | SA21232_RS05210 | -
HISTLOX: L-histidinal:NAD+ oxidoreductase | H2O + L-Histidinal + NAD+ → 2 H+ + L-histidine + NADH | cytosol | - | SA21232_RS05210 | -
IMACTD: Imidazole Acetaldeyde Dehydrogenase | H2O + imidazole-4-acetaldehyde + NAD+ → 2 H+ + imidazol-4-ylacetate + NADH | cytosol | 1.2.1.3 | SA21232_RS16060 or SA21232_RS13710 | -
INHINDH: iad[c] amidohydrolase | H2O + Indole-3-acetamide → indole-3-acetate + Ammonium | cytosol | 3.5.1.4 | SA21232_RS10830 | -

Genes: 904737.3.238_2.peg, SA21232_RS13280, SA21232_RS08670, 904737.3.236_15.peg, SA21232_RS05210, SA21232_RS05205, SA21232_RS14810, 904737.3.233_7.peg, 904737.3.234_8.peg, SA21232_RS16060, SA21232_RS13710, SA21232_RS10830, SA21232_RS13260, 904737.3.230_5_4.peg, 904737.3.232_6.peg, SA21232_RS13265